One subsystem of Lactobacillus parabuchneri strain FAM23164 (Tjmoutinho/Lactobacillus), a genome-scale metabolic model of Lentilactobacillus parabuchneri: 3 reactions and 2 genes.
The model file names no subsystems; reactions are grouped by the subsystem or pathway that their identifiers have in BiGG, VMH, KEGG or MetaCyc, so a group may be only a fragment of its pathway.

- NAD + BDOH <=> NADH + H+ + ACTN in the cytosol. (R,R)-Butane-2,3-diol:NAD+ oxidoreductase (EC 1.1.1.4), encoded by 152331_._30_._peg_._492.
- ACTN <=> (S)-Acetoin in the cytosol. (R)-Acetoin racemase (EC 5.1.2.4), encoded by 152331_._30_._peg_._2336.
- NAD + ACTN <=> NADH + H+ + DTYL in the cytosol. Acetoin:NAD+ oxidoreductase (EC 1.1.1.-, 1.1.1.304, 1.1.1.5), encoded by 152331_._30_._peg_._492.

Subsystem: Butanoate metabolism